Aspartate Metabolism (SMP0387385, PW396184)

Organism: Escherichia coli HS
Category: Metabolite Pathway / Metabolic
Propagated by homology from PW000787

Summary
Aspartate is synthesized from and broken down to oxaloacetate, a TCA cycle intermediate, via a reversible transamination reaction with glutamate. This reaction is catalyzed by the aminotransferase AspC or TyrB. Aspartate is a component of proteins and is involved in many biosyntheses pathways like NAD biosynthesis and beta-alanine metabolism. Aspartate can also be synthesized from fumaric acid through an aspartate ammonia lyase. Aspartate also participates in the synthesis of L-asparagine through two different methods, either through aspartate ammonia ligase or asparagine synthetase B. Aspartate is also a precursor of fumaric acid. Again it has two possible ways of synthesizing it. First set of reactions follows an adenylo succinate synthetase that yields adenylsuccinic acid and then adenylosuccinate lyase in turns leads to fumaric acid. The second way is through argininosuccinate synthase that yields argininosuccinic acid and then argininosuccinate lyase in turns leads to fumaric acid.

References
PMID 1973930, PMID 8905232, PMID 9278503, PMID 2841129, PMID 2187483, PMID 10425677, PMID 3541901, PMID 2987841, PMID 7610040, PMID 3058695, PMID 2123815, PMID 16738553, PMID 8265357, PMID 3912513, PMID 6364131, PMID 6302686, PMID 2459698, PMID 6300835, PMID 3897210, PMID 3521591